# Nucleotide metabolism - Remersonia thermophila
KEGG pathway rthe01232
Organism: Remersonia thermophila (Eukaryotes > Fungi > Ascomycetes > Sordariomycetes)
Projected from a reference pathway through KEGG orthologs, so not all of it need apply to this organism.
Class: Pathway map

## Deoxyribonucleotide biosynthesis, ADP/GDP/CDP/UDP => dATP/dGTP/dCTP/dUTP (module M00053, complete in this genome)
1) ADP => dADP. dADP + Thioredoxin disulfide + H2O <=> Thioredoxin + ADP (R02017, EC 1.17.4.1). Catalysed by ribonucleoside-diphosphate reductase subunit M1: VTJ83DRAFT_6287 (98127625); ribonucleoside-diphosphate reductase subunit M2: VTJ83DRAFT_1270 (98122055).
2) dADP <=> dATP. ATP + dADP <=> ADP + dATP (R01137, EC 2.7.4.6). Catalysed by nucleoside-diphosphate kinase: VTJ83DRAFT_5805 (98127090).
3) New starting compound: GDP => dGDP. dGDP + Thioredoxin disulfide + H2O <=> GDP + Thioredoxin (R02019, EC 1.17.4.1). Catalysed by ribonucleoside-diphosphate reductase subunit M1: VTJ83DRAFT_6287; ribonucleoside-diphosphate reductase subunit M2: VTJ83DRAFT_1270.
4) dGDP <=> dGTP. ATP + dGDP <=> ADP + dGTP (R01857, EC 2.7.4.6). Catalysed by nucleoside-diphosphate kinase: VTJ83DRAFT_5805.
5) New starting compound: CDP => dCDP. dCDP + Thioredoxin disulfide + H2O <=> Thioredoxin + CDP (R02024, EC 1.17.4.1). Catalysed by ribonucleoside-diphosphate reductase subunit M1: VTJ83DRAFT_6287; ribonucleoside-diphosphate reductase subunit M2: VTJ83DRAFT_1270.
6) dCDP <=> dCTP. ATP + dCDP <=> ADP + dCTP (R02326, EC 2.7.4.6). Catalysed by nucleoside-diphosphate kinase: VTJ83DRAFT_5805.
7) New starting compound: UDP <=> dUDP. dUDP + Thioredoxin disulfide + H2O <=> Thioredoxin + UDP (R02018, EC 1.17.4.1). Catalysed by ribonucleoside-diphosphate reductase subunit M1: VTJ83DRAFT_6287; ribonucleoside-diphosphate reductase subunit M2: VTJ83DRAFT_1270.
8) dUDP <=> dUTP. ATP + dUDP <=> ADP + dUTP (R02331, EC 2.7.4.6). Catalysed by nucleoside-diphosphate kinase: VTJ83DRAFT_5805.

## Pyrimidine deoxyribonucleotide biosynthesis, UDP => dTTP (module M00938, complete in this genome)
1) UDP <=> dUDP. Reaction R02018 (VTJ83DRAFT_6287, VTJ83DRAFT_1270), as in step 7 of module M00053.
2) dUDP <=> dUTP. Reaction R02331 (VTJ83DRAFT_5805), as in step 8 of module M00053.
3) dUTP => dUMP. dUTP + H2O <=> dUMP + Diphosphate (R02100, EC 3.6.1.23). Catalysed by dUTP diphosphatase: VTJ83DRAFT_2265 (98123160).
4) dUMP => dTMP. dUMP + 5,10-Methylenetetrahydrofolate <=> Dihydrofolate + dTMP (R02101, EC 2.1.1.45). Catalysed by thymidylate synthase: VTJ83DRAFT_6142 (98127465).
5) dTMP => dTDP. ATP + dTMP <=> ADP + dTDP (R02094, EC 2.7.4.9). Catalysed by dTMP kinase: VTJ83DRAFT_5270 (98126496).
6) dTDP <=> dTTP. ATP + dTDP <=> ADP + dTTP (R02093, EC 2.7.4.6). Catalysed by nucleoside-diphosphate kinase: VTJ83DRAFT_5805.

## Adenine ribonucleotide biosynthesis, IMP => ADP,ATP (module M00049, complete in this genome)
1) IMP => N6-(1,2-Dicarboxyethyl)-AMP. GTP + IMP + L-Aspartate <=> GDP + Orthophosphate + N6-(1,2-Dicarboxyethyl)-AMP (R01135, EC 6.3.4.4). Catalysed by adenylosuccinate synthase: VTJ83DRAFT_821 (98129151).
2) N6-(1,2-Dicarboxyethyl)-AMP => AMP. N6-(1,2-Dicarboxyethyl)-AMP <=> Fumarate + AMP (R01083, EC 4.3.2.2). Catalysed by adenylosuccinate lyase: VTJ83DRAFT_1034 (98121793).
3) AMP <=> ADP. ATP + AMP <=> 2 ADP (R00127, EC 2.7.4.3). Catalysed by adenylate kinase: VTJ83DRAFT_6447 (98127803); adenylate kinase: VTJ83DRAFT_5883 (98127176). Alternatively: Nucleoside triphosphate + AMP <=> NDP + ADP (R00333, EC 2.7.4.10). Catalysed by nucleoside-triphosphate--adenylate kinase: VTJ83DRAFT_205 (98122921).
4) ADP <=> ATP. ATP + NDP <=> ADP + Nucleoside triphosphate (R00331, EC 2.7.4.6). Catalysed by nucleoside-diphosphate kinase: VTJ83DRAFT_5805.

## Guanine ribonucleotide biosynthesis, IMP => GDP,GTP (module M00050, complete in this genome)
1) IMP => Xanthosine 5'-phosphate. IMP + NAD+ + H2O <=> Xanthosine 5'-phosphate + NADH + H+ (R01130, EC 1.1.1.205). Catalysed by IMP dehydrogenase: VTJ83DRAFT_2206 (98123095).
2) Xanthosine 5'-phosphate => GMP. ATP + Xanthosine 5'-phosphate + Ammonia <=> AMP + Diphosphate + GMP (R01230, EC 6.3.5.2). Catalysed by GMP synthase (glutamine-hydrolysing): VTJ83DRAFT_4537 (98125681). Alternatively: ATP + Xanthosine 5'-phosphate + L-Glutamine + H2O <=> AMP + Diphosphate + GMP + L-Glutamate (R01231, EC 6.3.5.2). Catalysed by GMP synthase (glutamine-hydrolysing): VTJ83DRAFT_4537.
3) GMP <=> GDP. ATP + GMP <=> ADP + GDP (R00332, EC 2.7.4.8). Catalysed by guanylate kinase: VTJ83DRAFT_4456 (98125591).
4) GDP <=> GTP. ATP + GDP <=> ADP + GTP (R00330, EC 2.7.4.6). Catalysed by nucleoside-diphosphate kinase: VTJ83DRAFT_5805.

## Pyrimidine ribonucleotide biosynthesis, UMP => UDP/UTP,CDP/CTP (module M00052, complete in this genome)
1) UMP <=> UDP. ATP + UMP <=> ADP + UDP (R00158, EC 2.7.4.14). Catalysed by UMP-CMP kinase: VTJ83DRAFT_677 (98128161).
2) UDP <=> UTP. ATP + UDP <=> ADP + UTP (R00156, EC 2.7.4.6). Catalysed by nucleoside-diphosphate kinase: VTJ83DRAFT_5805.
3) UTP => CTP. ATP + UTP + Ammonia <=> ADP + Orthophosphate + CTP (R00571, EC 6.3.4.2). Catalysed by CTP synthase: VTJ83DRAFT_3109 (98124098). Alternatively: ATP + UTP + L-Glutamine + H2O <=> ADP + Orthophosphate + CTP + L-Glutamate (R00573, EC 6.3.4.2). Catalysed by CTP synthase: VTJ83DRAFT_3109.
4) CTP <=> CDP. ATP + CDP <=> ADP + CTP (R00570, EC 2.7.4.6). Catalysed by nucleoside-diphosphate kinase: VTJ83DRAFT_5805.

## Adenine ribonucleotide degradation, AMP => Urate (module M00958, partly present)
1) AMP => IMP. AMP + H2O <=> IMP + Ammonia (R00181, EC 3.5.4.6). Catalysed by AMP deaminase: VTJ83DRAFT_5935 (98127234).
2) IMP => Inosine. IMP + H2O <=> Inosine + Orthophosphate (R01126, EC 3.1.3.99, 3.1.3.-). Catalysed by IMP and pyridine-specific 5'-nucleotidase: VTJ83DRAFT_1589 (98122408).
3) From the substrate of step 1: AMP => Adenosine. Reaction R00183. No gene is listed for this step.
4) Adenosine => Inosine. Adenosine + H2O <=> Inosine + Ammonia (R01560, EC 3.5.4.4). Catalysed by adenosine deaminase CECR1: VTJ83DRAFT_5519 (98126772).
5) Inosine <=> Hypoxanthine. Reaction R01863. No gene is listed for this step.
6) Hypoxanthine => Xanthine. Hypoxanthine + NAD+ + H2O <=> Xanthine + NADH + H+ (R01768, EC 1.17.1.4). Catalysed by xanthine dehydrogenase/oxidase: VTJ83DRAFT_6392 (98127742). Alternatively: Hypoxanthine + Oxygen + H2O <=> Xanthine + Hydrogen peroxide (R01769, EC 1.17.3.2). Catalysed by xanthine dehydrogenase/oxidase: VTJ83DRAFT_6392.
7) Xanthine => Urate. Xanthine + NAD+ + H2O <=> Urate + NADH + H+ (R02103, EC 1.17.1.4). Catalysed by xanthine dehydrogenase/oxidase: VTJ83DRAFT_6392. Alternatively: Xanthine + H2O + Oxygen <=> Urate + Hydrogen peroxide (R02107, EC 1.17.3.2). Catalysed by xanthine dehydrogenase/oxidase: VTJ83DRAFT_6392.

## Further reactions
- Guanine => Xanthine. Guanine + H2O <=> Xanthine + Ammonia (R01676, EC 3.5.4.3). Catalysed by guanine deaminase: VTJ83DRAFT_4300 (98125419), VTJ83DRAFT_6234 (98127567).
- Adenine <=> AMP. AMP + Diphosphate <=> Adenine + 5-Phospho-alpha-D-ribose 1-diphosphate (R00190, EC 2.4.2.7). Catalysed by adenine phosphoribosyltransferase: VTJ83DRAFT_393 (98125006).
- dGMP => Deoxyguanosine. dGMP + H2O <=> Deoxyguanosine + Orthophosphate (R01968, EC 3.1.3.89). Catalysed by 5'-deoxynucleotidase: VTJ83DRAFT_4515 (98125657).
- dGMP <=> dGDP. ATP + dGMP <=> ADP + dGDP (R02090, EC 2.7.4.8). Catalysed by guanylate kinase: VTJ83DRAFT_4456.
- Uracil => UMP. UMP + Diphosphate <=> Uracil + 5-Phospho-alpha-D-ribose 1-diphosphate (R00966, EC 2.4.2.9). Catalysed by uracil phosphoribosyltransferase: VTJ83DRAFT_5877 (98127169), VTJ83DRAFT_863 (98129197).
- Uridine => UMP. ATP + Uridine <=> ADP + UMP (R00964, EC 2.7.1.48). Catalysed by uridine kinase: VTJ83DRAFT_4162 (98125265).
- Uridine => UMP. GTP + Uridine <=> GDP + UMP (R00968, EC 2.7.1.48). Catalysed by uridine kinase: VTJ83DRAFT_4162.
- Uridine => Uracil. Uridine + H2O <=> Uracil + D-Ribose (R01080, EC 3.2.2.3). Catalysed by uridine nucleosidase: VTJ83DRAFT_2321 (98123223).
- Cytidine => CMP. ATP + Cytidine <=> ADP + CMP (R00513, EC 2.7.1.48). Catalysed by uridine kinase: VTJ83DRAFT_4162.
- CMP <=> CDP. ATP + CMP <=> ADP + CDP (R00512, EC 2.7.4.14). Catalysed by UMP-CMP kinase: VTJ83DRAFT_677.
- Cytidine => CMP. GTP + Cytidine <=> GDP + CMP (R00517, EC 2.7.1.48). Catalysed by uridine kinase: VTJ83DRAFT_4162.
- Cytidine => Uridine. Cytidine + H2O <=> Uridine + Ammonia (R01878, EC 3.5.4.5). Catalysed by cytidine deaminase: VTJ83DRAFT_480 (98125973).
- dCMP => dUMP. dCMP + H2O <=> dUMP + Ammonia (R01663, EC 3.5.4.12). Catalysed by dCMP deaminase: VTJ83DRAFT_7343 (98128799).
- dUMP => dUDP. ATP + dUMP <=> ADP + dUDP (R02098, EC 2.7.4.9). Catalysed by dTMP kinase: VTJ83DRAFT_5270.
- dUMP => Deoxyuridine. dUMP + H2O <=> Deoxyuridine + Orthophosphate (R02102, EC 3.1.3.89). Catalysed by 5'-deoxynucleotidase: VTJ83DRAFT_4515.
- dCMP => Deoxycytidine. dCMP + H2O <=> Deoxycytidine + Orthophosphate (R01664, EC 3.1.3.89). Catalysed by 5'-deoxynucleotidase: VTJ83DRAFT_4515.
- dCMP <=> dCDP. ATP + dCMP <=> ADP + dCDP (R01665, EC 2.7.4.14). Catalysed by UMP-CMP kinase: VTJ83DRAFT_677.
- Deoxycytidine => Deoxyuridine. Deoxycytidine + H2O <=> Deoxyuridine + Ammonia (R02485, EC 3.5.4.5). Catalysed by cytidine deaminase: VTJ83DRAFT_480.
- dTMP => Thymidine. dTMP + H2O <=> Thymidine + Orthophosphate (R01569, EC 3.1.3.89). Catalysed by 5'-deoxynucleotidase: VTJ83DRAFT_4515.
- dTTP => dTMP. dTTP + H2O <=> dTMP + Diphosphate (R11323, EC 3.6.1.-). Catalysed by nucleoside triphosphate pyrophosphatase: VTJ83DRAFT_2215 (98123105).
- Adenosine <=> AMP. ATP + Adenosine <=> ADP + AMP (R00185, EC 2.7.1.20). Catalysed by adenosine kinase: VTJ83DRAFT_2576 (98123505).
- UTP => UMP. UTP + H2O <=> UMP + Diphosphate (R00662, EC 3.6.1.-). Catalysed by nucleoside triphosphate pyrophosphatase: VTJ83DRAFT_2215.
- CTP => CMP. CTP + H2O <=> CMP + Diphosphate (R00515, EC 3.6.1.-). Catalysed by nucleoside triphosphate pyrophosphatase: VTJ83DRAFT_2215.
- XTP => Xanthosine 5'-phosphate. XTP + H2O <=> Xanthosine 5'-phosphate + Diphosphate (R02720, EC 3.6.1.66). Catalysed by XTP/dITP diphosphohydrolase: VTJ83DRAFT_5882 (98127175).
- dIDP <=> dITP. ATP + dIDP <=> ADP + dITP (R03530, EC 2.7.4.6). Catalysed by nucleoside-diphosphate kinase: VTJ83DRAFT_5805.
- dITP => 2'-Deoxyinosine 5'-phosphate. dITP + H2O <=> 2'-Deoxyinosine 5'-phosphate + Diphosphate (R03531, EC 3.6.1.66). Catalysed by XTP/dITP diphosphohydrolase: VTJ83DRAFT_5882.
- 2'-Deoxyinosine 5'-phosphate => Deoxyinosine. 2'-Deoxyinosine 5'-phosphate + H2O <=> Deoxyinosine + Orthophosphate (R12958, EC 3.1.3.89). Catalysed by 5'-deoxynucleotidase: VTJ83DRAFT_4515.
- IDP <=> ITP. ATP + IDP <=> ADP + ITP (R00722, EC 2.7.4.6). Catalysed by nucleoside-diphosphate kinase: VTJ83DRAFT_5805.
- dAMP <=> dADP. ATP + dAMP <=> ADP + dADP (R01547, EC 2.7.4.3). Catalysed by adenylate kinase: VTJ83DRAFT_6447; adenylate kinase: VTJ83DRAFT_5883.
- dAMP => Deoxyadenosine. dAMP + H2O <=> Deoxyadenosine + Orthophosphate (R02088, EC 3.1.3.89). Catalysed by 5'-deoxynucleotidase: VTJ83DRAFT_4515.
- Deoxyadenosine => Deoxyinosine. Deoxyadenosine + H2O <=> Deoxyinosine + Ammonia (R02556, EC 3.5.4.4). Catalysed by adenosine deaminase CECR1: VTJ83DRAFT_5519.

## Modules complete in this genome
- Adenine ribonucleotide biosynthesis, IMP => ADP,ATP (M00049)
- Guanine ribonucleotide biosynthesis, IMP => GDP,GTP (M00050)
- Pyrimidine ribonucleotide biosynthesis, UMP => UDP/UTP,CDP/CTP (M00052)
- Deoxyribonucleotide biosynthesis, ADP/GDP/CDP/UDP => dATP/dGTP/dCTP/dUTP (M00053)
- Pyrimidine deoxyribonucleotide biosynthesis, UDP => dTTP (M00938)
